44742.0 (lanl/friendlyNets), a genome-scale metabolic model of Desulfovibrio fairfieldensis: subsystems with one or two reactions
The model file names no subsystems; reactions are grouped by the subsystem or pathway that their identifiers have in BiGG, VMH, KEGG or MetaCyc, so a group may be only a fragment of its pathway.

glycerol-3-phosphate to cytochrome bo oxidase electron transfer
1. sn-glycerol 3-phosphate:ubiquinone-8 oxidoreductase, EC 1.1.5.3, 1.1.99.5
   Glycerol-3-phosphate + Ubiquinone-8 => Glycerone-phosphate + Ubiquinol-8  (cytosol)
   Genes: (WP_062251787.1 and WP_062251786.1) or WP_062251785.1
2. anaerobic glycerol-3-phosphate dehydrogenase, EC 1.1.5.3, 1.1.99.5
   Glycerol-3-phosphate + 2-Demethylmenaquinone 8 => Glycerone-phosphate + 2-Demethylmenaquinol 8  (cytosol)
   Genes: WP_062251787.1 and WP_062251786.1

(aminomethyl)phosphonate degradation
1. diphosphate phosphohydrolase, EC 3.6.1.1
   H2O + PPi => 2 Phosphate + H+  (cytosol)
   Genes: WP_008684207.1

Tyrosine metabolism
1. rxn01203, EC 4.1.2.-
   2,4-Dihydroxyhept-2-enedioate => Pyruvate + 4-Oxobutanoate  (cytosol)
   Genes: WP_008686204.1

Inositol phosphate metabolism
1. 1D-myo-Inositol 1-phosphate phosphohydrolase, EC 3.1.3.25
   Inositol 1-phosphate + H2O => L-Inositol + Phosphate  (cytosol)
   Genes: WP_062252093.1
2. 1D-myo-Inositol 4-phosphate phosphohydrolase, EC 3.1.3.25
   Inositol 4-phosphate + H2O => Phosphate + L-Inositol  (cytosol)
   Genes: WP_062252093.1

Phenylalanine metabolism
1. acetaldehyde:NAD+ oxidoreductase (CoA-acetylating), EC 1.2.1.10
   Acetaldehyde + NAD + CoA <=> NADH + Acetyl-CoA + H+  (cytosol)
   Genes: WP_062251764.1 or WP_062251720.1 or WP_062251720.1 or WP_062251764.1 or WP_062251234.1 or WP_008685294.1 or WP_062251379.1
2. L-Phenylalanine:2-oxoglutarate aminotransferase, EC 2.6.1.1, 2.6.1.5, 2.6.1.57
   2-Oxoglutarate + L-Phenylalanine <=> L-Glutamate + Phenylpyruvate  (cytosol)
   Genes: WP_062253750.1 or WP_062253967.1 or WP_062251936.1 or WP_062252053.1 or WP_062253750.1 or WP_062253097.1

Cyanoamino acid metabolism
1. (5-Glutamyl)-peptide:amino-acid 5-glutamyltransferase, EC 2.3.2.2
   L-3-Cyanoalanine + L-Glutamate <=> gamma-Glutamyl-beta-cyanoalanine + H2O  (cytosol)
   Genes: WP_062251323.1

Phosphonate and phosphinate metabolism
1. 2-Phosphonoacetaldehyde phosphonohydrolase, EC 3.11.1.1
   Phosphonoacetaldehyde + H2O => Phosphate + H+ + Acetaldehyde  (cytosol)
   Genes: WP_009303100.1

L-lysine biosynthesis I
1. L-Aspartate-4-semialdehyde hydro-lyase (adding pyruvate and cyclizing), EC 4.2.1.52
   L-Aspartate4-semialdehyde + Pyruvate => Dihydrodipicolinate + 2 H2O + H+  (cytosol)
   Genes: WP_062251499.1

Lipoic acid metabolism
1. ATP:lipoate adenylyltransferase, EC 2.7.7.63
   Lipoate + ATP => Lipoyl-AMP + PPi  (cytosol)
   Genes: WP_062253157.1
2. ATP:lipoate adenylyltransferase, EC 2.7.7.63
   (R)-Lipoic acid + ATP => PPi + Lipoyl-AMP  (cytosol)
   Genes: WP_062253157.1

superoxide radicals degradation
1. Superoxide:superoxide oxidoreductase, EC 1.15.1.1
   O2 + H2O2 => 2 O2- + 2 H+  (cytosol)
   Genes: WP_062253210.1

Lysine degradation
1. L-Lysine 2,3-aminomutase, EC 5.4.3.2
   L-Lysine <=> L-beta-Lysine  (cytosol)
   Genes: WP_062251516.1
2. 6-Amino-2-oxohexanoate cyclation
   2-Oxo-6-aminocaproate => delta1-Piperideine-2-carboxylate + H2O + H+  (cytosol)

Aminoacyl-tRNA biosynthesis
1. L-Proline:tRNA(Pro) ligase (AMP-forming), EC 6.1.1.15
   tRNA(Pro) + ATP + L-Proline => L-Prolyl-tRNA(Pro) + PPi + AMP + 2 H+  (cytosol)
   Genes: WP_062252007.1

rubber biosynthesis
1. Farnesyl diphosphate:Isopentenyl diphosphate farnesyl cistransferase, EC 2.5.1.-
   Isopentenyldiphosphate + Farnesyldiphosphate => trans,trans,cis-Geranylgeranyl diphosphate + PPi + H+  (cytosol)
   Genes: WP_062253483.1

glycerol degradation V
1. Phosphoenolpyruvate:glycerone phosphotransferase, EC 2.7.1.121
   Phosphoenolpyruvate + Glycerone <=> Pyruvate + Glycerone-phosphate  (cytosol)
   Genes: WP_008685685.1

Glutathione metabolism
1. glutathione gamma-glutamylaminopeptidase, EC 2.3.2.2, 3.4.19.13
   GSH + H2O <=> L-Glutamate + Cys-Gly  (cytosol)
   Genes: WP_062251323.1
2. L-cysteinylglycine dipeptidase, EC 3.4.11.1, 3.4.11.2, 3.4.11.23
   H2O + Cys-Gly <=> Glycine + L-Cysteine  (cytosol)
   Genes: WP_008685822.1 or WP_062254902.1

ATP biosynthesis
1. F(1)-ATPase, EC 3.6.3.14, 7.1.2.2
   ADP [cytosol] + Phosphate [cytosol] + 4 H+ [extracellular space] <=> H2O [cytosol] + ATP [cytosol] + 3 H+ [cytosol]
   Genes: WP_008682587.1 or WP_008682586.1 or WP_008682519.1 or WP_008682518.1 or (WP_008682588.1 and WP_008682594.1 and WP_062254393.1 and WP_062254343.1 and WP_009303148.1 and WP_008682590.1)

adenosylcobalamin biosynthesis II (aerobic)
1. S-adenosyl-L-methionine:uroporphyrinogen-III C-methyltransferase, EC 2.1.1.107
   S-Adenosyl-L-methionine + UroporphyrinogenIII <=> Precorrin 1 + S-Adenosyl-homocysteine + H+  (cytosol)
   Genes: WP_062253837.1
2. S-adenosyl-L-methionine:precorrin-1 C-methyltransferase, EC 2.1.1.107
   S-Adenosyl-L-methionine + Precorrin 1 <=> S-Adenosyl-homocysteine + Precorrin 2  (cytosol)
   Genes: WP_062253837.1

D-Alanine metabolism
1. alanine racemase, EC 5.1.1.1
   L-Alanine <=> D-Alanine  (cytosol)
   Genes: WP_062251236.1 or WP_062253506.1 or WP_062252942.1 or WP_020990272.1
2. D-AlanineD-Alanine ligase (ADP-forming), EC 6.3.2.4
   ATP + 2 D-Alanine => ADP + Phosphate + H+ + Ala-Ala  (cytosol)
   Genes: WP_062251569.1

Butanoate metabolism
1. Acetoacetate:CoA ligase (AMP-forming), EC 6.2.1.16
   Acetoacetate + ATP + CoA => Acetoacetyl-CoA + PPi + AMP + H+  (cytosol)
   Genes: WP_062252037.1 or WP_083521929.1 or WP_062251921.1 or WP_062253949.1
2. (R,R)-Butane-2,3-diol:NAD+ oxidoreductase, EC 1.1.1.4
   BDOH + NAD <=> (-)-acetoin + NADH + H+  (cytosol)
   Genes: WP_223300005.1

Vitamin B6 metabolism
1. O-Phospho-4-hydroxy-L-threonine phospho-lyase (adding water), EC 4.2.3.1
   4-(Phosphonooxy)-threonine + H2O => 4-Hydroxy-L-threonine + Phosphate  (cytosol)
   Genes: WP_150116222.1
2. Pyridoxal 5-phosphate synthase
   L-Glutamine + Glyceraldehyde3-phosphate + D-Ribulose5-phosphate => Pyridoxal phosphate + 3 H2O + Phosphate + L-Glutamate + H+  (cytosol)
   Genes: WP_062251396.1 or WP_008685302.1

phenylmercury acetate degradation
1. Hg:NADP+ oxidoreductase, EC 1.16.1.1
   Hg + NADP <=> NADPH + H+ + Hg2+  (cytosol)
   Genes: WP_062254621.1

aerobic respiration I (cytochrome c)
1. fumarate reductase complex (i.e. FRD, involved in anaerobic respiration, repressed in aerobic respiration), EC 1.3.5.1, 1.3.99.1
   Succinate + Ubiquinone-8 <=> Fumarate + Ubiquinol-8  (cytosol)
   Genes: WP_062254031.1 or WP_008682413.1 or WP_008682415.1 or WP_062254027.1

Selenocompound metabolism
1. ATP:selenide, water phosphotransferase, EC 2.7.9.3
   Selenide + H2O + ATP => Selenophosphate + Phosphate + AMP + 2 H+  (cytosol)
   Genes: WP_083522063.1

Benzoate degradation
1. 4-Carboxymuconolactone carboxy-lyase, EC 4.1.1.44
   4-Carboxymuconolactone + H+ => 3-oxoadipate-enol-lactone + CO2  (cytosol)
   Genes: WP_062252051.1

long-chain fatty acid activation
1. acyl-coenzyme A ligase, EC 6.2.1.3
   ATP + CoA + ocdca => PPi + AMP + H+ + strcoa  (cytosol)
   Genes: WP_062252037.1 or WP_083521929.1 or WP_062251921.1 or WP_062253949.1
2. acyl-coenzyme A ligase, EC 6.2.1.3
   Myristic acid + ATP + CoA => PPi + AMP + H+ + Myristoyl-CoA  (cytosol)
   Genes: WP_062252037.1 or WP_083521929.1 or WP_062251921.1 or WP_062253949.1

Aminobenzoate degradation
1. 4-Nitrophenyl phosphate phosphohydrolase, EC 3.1.3.1, 3.1.3.2, 3.1.3.41
   4-Nitrophenyl phosphate + H2O => PNP + Phosphate  (cytosol)
   Genes: WP_223299912.1

9-decynoate biosynthesis
1. acyl-[acyl-carrier-protein] synthetase  (n-C10:0), EC 6.2.1.20
   Decanoate + ATP + ACP => PPi + AMP + H+ + Decanoyl-ACP  (cytosol)
   Genes: WP_062251610.1 or WP_008684722.1 or WP_062251610.1

sedoheptulose bisphosphate bypass
1. ATP:Sedoheptulose 7-phosphate 1-phosphotransferase, EC 2.7.1.11
   ATP + Sedoheptulose7-phosphate => ADP + H+ + Sedoheptulose 1,7-bisphosphate  (cytosol)
   Genes: WP_062254755.1

thiamine diphosphate biosynthesis I (E. coli)
1. thiamin phosphate synthase, EC 2.5.1.3
   (2R,5Z)-4-methyl-5-[2-(phosphonatooxy)ethylidene]-2,5-dihydro-1,3-thiazole-2-carboxylate + 2 H+ + 4-Amino-2-methyl-5-diphosphomethylpyrimidine => CO2 + PPi + Thiamine phosphate  (cytosol)
   Genes: WP_062253629.1

thiazole biosynthesis II (aerobic bacteria)
1. ATP:[ThiS] adenylyltransferase, EC 2.7.7.73, 2.7.7.M15
   Adenylated-ThiS-Proteins + PPi => ATP + C-terminal Gly-Gly residue  (cytosol)
   Genes: WP_062254359.1
2. thiazole synthase, EC 2.8.1.10
   2 H2O + H+ + (2R,5Z)-4-methyl-5-[2-(phosphonatooxy)ethylidene]-2,5-dihydro-1,3-thiazole-2-carboxylate + C-terminal Gly-Gly residue => Iminoglycine + C-terminal Gly-NH-CH(2)-C(O)SH residue + 1-deoxy-D-xylulose5-phosphate  (cytosol)
   Genes: WP_062254362.1

bis(guanylyl molybdenum cofactor) biosynthesis
1. rxn41683_c0
   H+ + Molybdopterin + Mo-molybdopterin <=> H2O + bis(molybdenum cofactor)  (cytosol)
   Genes: WP_062252195.1
2. rxn44539_c0, EC 2.7.7.77
   bis(molybdenum cofactor) + 2 GTP <=> bis(guanylyl molybdopterin) cofactor + 2 PPi  (cytosol)
   Genes: WP_062252195.1

cytidylyl molybdenum cofactor biosynthesis
1. molybdenum cofactor cytidylyltransferase, EC 2.7.7.76
   CTP + Mo-molybdopterin <=> MCD + PPi  (cytosol)
   Genes: WP_062251663.1

prenylated FMNH2 biosynthesis
1. rxn46694_c0, EC 2.5.1.129
   FMNH2 + DMAP <=> 3,3,4,5-tetramethyl-7-[(2S,3S,4R)-2,3,4-trihydroxy-5-(phosphonatooxy)pentyl]-2,3-dihydro-1H,7H-naphtho[1,8-fg]pteridine-9,11(8H,10H)-dione + Phosphate  (cytosol)
   Genes: WP_062254939.1

biotin biosynthesis II
1. L-lysine:8-amino-7-oxononanoate aminotransferase, EC 2.6.1.105
   L-Lysine + 8-Amino-7-oxononanoate <=> Allysine + 7-8-Diaminononanoate  (cytosol)
   Genes: WP_062252232.1

thiazole biosynthesis I (facultative anaerobic bacteria)
1. rxn42709_c0, EC 4.1.99.19
   NADPH + S-Adenosyl-L-methionine + L-Tyrosine <=> p-Cresol + NADP + L-Methionine + 5'-Deoxyadenosine + Iminoglycine  (cytosol)
   Genes: WP_062254360.1 or WP_008685292.1

guanylyl molybdenum cofactor biosynthesis
1. MobA, EC 2.7.7.77
   GTP + Mo-molybdopterin <=> MGD + PPi  (cytosol)
   Genes: WP_062252195.1

reductive acetyl coenzyme A pathway I (homoacetogenic bacteria)
1. rxn40505_c0, EC 1.2.7.4
   2 Oxidized-ferredoxins + H2O + CO <=> 2 Reduced-ferredoxins + CO2 + 3 H+  (cytosol)
   Genes: WP_062253440.1

pyruvate fermentation to acetate and lactate I
1. pyruvate:NAD+ 2-oxidoreductase (CoA-acetylating), EC 1.2.1.-, 1.2.1.M10, 1.2.4.1
   NAD + CoA + Pyruvate => NADH + CO2 + Acetyl-CoA  (cytosol)
   Genes: WP_062251989.1

bis(tungstenpterin) cofactor biosynthesis
1. tungstate transport via ABC system (periplasm), EC 7.3.2.g
   tungstate [extracellular space] + H2O [cytosol] + ATP [cytosol] => tungstate [cytosol] + ADP [cytosol] + Phosphate [cytosol] + H+ [cytosol]
   Genes: WP_062253942.1 or WP_062253943.1

methylerythritol phosphate pathway I
1. rxn43581_c0, EC 1.17.7.3
   Oxidized-flavodoxins + H2O + 1-Hydroxy-2-methyl-2-butenyl 4-diphosphate <=> Reduced-flavodoxins + 2 H+ + 2-C-methyl-D-erythritol2-4-cyclodiphosphate  (cytosol)
   Genes: WP_062252006.1

superpathway of menaquinol-8 biosynthesis II
1. RXN-10622
   1,4-Dihydroxy-6-naphthoate + UNKNOWN => Cyclic de-hypoxanthine futalosine  (cytosol)
   Genes: WP_062251628.1

glycogen degradation I
1. maltodextrin phosphorylase, EC 2.4.1.1
   Phosphate + Maltotetraose => Amylotriose + Glucose-1-phosphate  (cytosol)
   Genes: WP_062251349.1

Tryptophan metabolism
1. rxn02989
   2-Amino-3-carboxymuconate semialdehyde => H2O + Quinolinate  (cytosol)

L-lysine degradation VII
1. RXN-8243
   H2O2 + 2-Oxo-6-aminocaproate => 5-Aminopentanoate + H2O + CO2  (cytosol)

superpathway of (Kdo)2-lipid A biosynthesis
1. D-arabinose-5-phosphate aldose-ketose-isomerase, EC 5.3.1.13
   D-Ribulose5-phosphate => D-Arabinose5-phosphate  (cytosol)

Lipid A-core biosynthesis (E. coli K-12)
1. heptosyltransferase I (LPS core synthesis), EC 2.4.-.-
   kdo2-lipid a + 3 H+ + ADP-L-glycero-D-manno-heptose => heptosyl-kdo2-lipidA + ADP  (cytosol)
2. heptosyltransferase II (LPS core synthesis), EC 2.-.-.-
   ADP-L-glycero-D-manno-heptose + heptosyl-kdo2-lipidA => ADP + heptosyl-heptosyl-kdo2-lipidA  (cytosol)

pyridoxal 5'-phosphate biosynthesis II
1. pyridoxal 5'-phosphate synthase (glutamine hydrolyzing), EC 4.3.3.6
   L-Glutamine + ribose-5-phosphate + Glyceraldehyde3-phosphate => 3 H2O + Phosphate + Pyridoxal phosphate + L-Glutamate + H+  (cytosol)

superpathway of fatty acid biosynthesis II (plant)
1. acetoacetyl-[acyl-carrier protein] reductase, EC 1.1.1.100
   NADPH + H+ + Acetoacetyl-ACP => Beta-3-hydroxybutyryl-ACPs + NADP  (cytosol)
2. crotonyl-[acp] reductase, EC 1.3.1.9
   NADH + H+ + Crotonyl-ACPs => NAD + Butyryl-ACP  (cytosol)

fatty acid elongation -- saturated
1. beta-hydroxybutyryl acyl carrier protein dehydrase, EC 4.2.1.58
   Beta-3-hydroxybutyryl-ACPs => Crotonyl-ACPs + H2O  (cytosol)

UDP-N-acetylmuramoyl-pentapeptide biosynthesis III (meso-diaminopimelate containing)
1. rxn47267_c0, EC 6.3.2.aa
   ATP + L-Glutamate + UDP-N-acetylmuramoyl-L-alanine => UDP-N-acetyl-alpha-D-muramoyl-L-alanyl-L-glutamate + ADP + Phosphate + H+  (cytosol)
2. rxn41387_c0, EC 5.1.1.e
   H2O + ATP + UDP-N-acetyl-alpha-D-muramoyl-L-alanyl-L-glutamate => PPi + AMP + 2 H+ + UDP-N-acetylmuramoyl-L-alanyl-D-glutamate  (cytosol)

mixed acid fermentation
1. phosphate:oxaloacetate carboxy-lyase (phosphorylating), EC 4.1.1.31
   Phosphate + Oxaloacetate => Phosphoenolpyruvate + H2CO3  (cytosol)

L-methionine biosynthesis I
1. rxn41492_c0
   Dehydroalanine => 2-iminiopropanoate  (cytosol)
2. rxn44493_c0
   H2O + 2-iminiopropanoate => NH3 + Pyruvate  (cytosol)

L-cysteine degradation II
1. rxn47875_c0
   L-Cysteine => H+ + H2S + Dehydroalanine  (cytosol)

sulfide oxidation III (persulfide dioxygenase)
1. S-sulfanylglutathione:oxygen oxidoreductase
   S-Sulfanylglutathione + O2 => (2S)-2-azaniumyl-5-{[(2R)-1-[(carboxylatomethyl)amino]-1-oxo-3-(sulfinatosulfanyl)propan-2-yl]amino}-5-oxopentanoate + H+  (cytosol)
2. rxn41401_c0
   H2O + (2S)-2-azaniumyl-5-{[(2R)-1-[(carboxylatomethyl)amino]-1-oxo-3-(sulfinatosulfanyl)propan-2-yl]amino}-5-oxopentanoate => GSH + Sulfite  (cytosol)

sulfur oxidation II (Fe+3-dependent)
1. R08677, EC 1.13.11.18
   GSH + S => S-Sulfanylglutathione  (cytosol)